# Biosynthesis of amino acids - Sinorhizobium chiapasense
KEGG pathway schp01230
Organism: Sinorhizobium chiapasense (Prokaryotes > Bacteria > Alphaproteobacteria > Sinorhizobium)
Genes are placed on KEGG's reference pathway by orthology. The organism may not use every step.
Class: Pathway map

[Valine/isoleucine biosynthesis, pyruvate => valine / 2-oxobutanoate => isoleucine (module M00019, complete in this genome)]
(1) Pyruvate => (S)-2-Acetolactate. (S)-2-Acetolactate + CO2 <=> 2 Pyruvate (R00226, EC 2.2.1.6). Catalysed by acetolactate synthase I/II/III large subunit: RB548_01010, RB548_12165, RB548_12675; acetolactate synthase I/III small subunit: ilvN (RB548_12160).
(2) (S)-2-Acetolactate <=> 3-Hydroxy-3-methyl-2-oxobutanoic acid (R05071, EC 1.1.1.86). Catalysed by ketol-acid reductoisomerase: ilvC (RB548_11850).
(3) 3-Hydroxy-3-methyl-2-oxobutanoic acid => (R)-2,3-Dihydroxy-3-methylbutanoate. (R)-2,3-Dihydroxy-3-methylbutanoate + NADP+ <=> 3-Hydroxy-3-methyl-2-oxobutanoic acid + NADPH + H+ (R04440, EC 1.1.1.86). Catalysed by ketol-acid reductoisomerase: ilvC.
  Alternative to steps 2-3: (S)-2-Acetolactate => (R)-2,3-Dihydroxy-3-methylbutanoate. (R)-2,3-Dihydroxy-3-methylbutanoate + NADP+ <=> (S)-2-Acetolactate + NADPH + H+ (R04439, EC 1.1.1.86). Catalysed by ketol-acid reductoisomerase: ilvC.
(4) (R)-2,3-Dihydroxy-3-methylbutanoate => 3-Methyl-2-oxobutanoic acid. (R)-2,3-Dihydroxy-3-methylbutanoate <=> 3-Methyl-2-oxobutanoic acid + H2O (R04441, EC 4.2.1.9). Catalysed by dihydroxy-acid dehydratase: ilvD (RB548_15890).
(5) 3-Methyl-2-oxobutanoic acid <=> L-Valine. L-Valine + 2-Oxoglutarate <=> 3-Methyl-2-oxobutanoic acid + L-Glutamate (R01214, EC 2.6.1.42). Catalysed by branched-chain amino acid aminotransferase: RB548_03615, RB548_13295.
(6) New starting compound: 2-Oxobutanoate => (S)-2-Aceto-2-hydroxybutanoate. Pyruvate + 2-Oxobutanoate <=> (S)-2-Aceto-2-hydroxybutanoate + CO2 (R08648, EC 2.2.1.6). Catalysed by acetolactate synthase I/II/III large subunit: RB548_01010, RB548_12165, RB548_12675; acetolactate synthase I/III small subunit: ilvN.
(7) (S)-2-Aceto-2-hydroxybutanoate <=> (R)-3-Hydroxy-3-methyl-2-oxopentanoate (R05069, EC 1.1.1.86). Catalysed by ketol-acid reductoisomerase: ilvC.
(8) (R)-3-Hydroxy-3-methyl-2-oxopentanoate => (R)-2,3-Dihydroxy-3-methylpentanoate. (R)-2,3-Dihydroxy-3-methylpentanoate + NADP+ <=> (R)-3-Hydroxy-3-methyl-2-oxopentanoate + NADPH + H+ (R05068, EC 1.1.1.86). Catalysed by ketol-acid reductoisomerase: ilvC.
(9) (R)-2,3-Dihydroxy-3-methylpentanoate => (S)-3-Methyl-2-oxopentanoic acid. (R)-2,3-Dihydroxy-3-methylpentanoate <=> (S)-3-Methyl-2-oxopentanoic acid + H2O (R05070, EC 4.2.1.9). Catalysed by dihydroxy-acid dehydratase: ilvD.
(10) (S)-3-Methyl-2-oxopentanoic acid <=> L-Isoleucine. L-Isoleucine + 2-Oxoglutarate <=> (S)-3-Methyl-2-oxopentanoic acid + L-Glutamate (R02199, EC 2.6.1.42). Catalysed by branched-chain amino acid aminotransferase: RB548_03615, RB548_13295.

[Lysine biosynthesis, succinyl-DAP pathway, aspartate => lysine (module M00016, complete in this genome)]
(1) L-Aspartate => 4-Phospho-L-aspartate. ATP + L-Aspartate <=> ADP + 4-Phospho-L-aspartate (R00480, EC 2.7.2.4). Catalysed by aspartate kinase: RB548_14820.
(2) 4-Phospho-L-aspartate => L-Aspartate 4-semialdehyde. L-Aspartate 4-semialdehyde + Orthophosphate + NADP+ <=> 4-Phospho-L-aspartate + NADPH + H+ (R02291, EC 1.2.1.11). Catalysed by aspartate-semialdehyde dehydrogenase: RB548_18320.
(3) L-Aspartate 4-semialdehyde => (2S,4S)-4-Hydroxy-2,3,4,5-tetrahydrodipicolinate. L-Aspartate 4-semialdehyde + Pyruvate <=> (2S,4S)-4-Hydroxy-2,3,4,5-tetrahydrodipicolinate + H2O (R10147, EC 4.3.3.7). Catalysed by 4-hydroxy-tetrahydrodipicolinate synthase: dapA (RB548_04495), dapA (RB548_15880), RB548_18990, RB548_22710, RB548_29625, RB548_31535.
(4) (2S,4S)-4-Hydroxy-2,3,4,5-tetrahydrodipicolinate => 2,3,4,5-Tetrahydrodipicolinate. 2,3,4,5-Tetrahydrodipicolinate + NAD+ + H2O <=> (2S,4S)-4-Hydroxy-2,3,4,5-tetrahydrodipicolinate + NADH + H+ (R04198, EC 1.17.1.8). Catalysed by 4-hydroxy-tetrahydrodipicolinate reductase: dapB (RB548_19370). Alternatively: 2,3,4,5-Tetrahydrodipicolinate + NADP+ + H2O <=> (2S,4S)-4-Hydroxy-2,3,4,5-tetrahydrodipicolinate + NADPH + H+ (R04199, EC 1.17.1.8). Catalysed by 4-hydroxy-tetrahydrodipicolinate reductase: dapB.
(5) 2,3,4,5-Tetrahydrodipicolinate => N-Succinyl-2-L-amino-6-oxoheptanedioate. Succinyl-CoA + 2,3,4,5-Tetrahydrodipicolinate + H2O <=> CoA + N-Succinyl-2-L-amino-6-oxoheptanedioate (R04365, EC 2.3.1.117). Catalysed by 2,3,4,5-tetrahydropyridine-2,6-dicarboxylate N-succinyltransferase: dapD (RB548_00350).
(6) N-Succinyl-2-L-amino-6-oxoheptanedioate => N-Succinyl-LL-2,6-diaminoheptanedioate. N-Succinyl-LL-2,6-diaminoheptanedioate + 2-Oxoglutarate <=> N-Succinyl-2-L-amino-6-oxoheptanedioate + L-Glutamate (R04475, EC 2.6.1.17). Catalysed by acetylornithine/N-succinyldiaminopimelate aminotransferase: RB548_00745.
(7) N-Succinyl-LL-2,6-diaminoheptanedioate => LL-2,6-Diaminoheptanedioate. N-Succinyl-LL-2,6-diaminoheptanedioate + H2O <=> Succinate + LL-2,6-Diaminoheptanedioate (R02734, EC 3.5.1.18). Catalysed by succinyl-diaminopimelate desuccinylase: dapE (RB548_00295).
(8) LL-2,6-Diaminoheptanedioate <=> meso-2,6-Diaminoheptanedioate (R02735, EC 5.1.1.7). Catalysed by diaminopimelate epimerase: dapF (RB548_17850).
(9) meso-2,6-Diaminoheptanedioate => L-Lysine. meso-2,6-Diaminoheptanedioate <=> L-Lysine + CO2 (R00451, EC 4.1.1.20). Catalysed by diaminopimelate decarboxylase: lysA (RB548_14995).

[Histidine biosynthesis, PRPP => histidine (module M00026, complete in this genome)]
(1) 5-Phospho-alpha-D-ribose 1-diphosphate => 1-(5-Phospho-D-ribosyl)-ATP. 1-(5-Phospho-D-ribosyl)-ATP + Diphosphate <=> ATP + 5-Phospho-alpha-D-ribose 1-diphosphate (R01071, EC 2.4.2.17). Catalysed by ATP phosphoribosyltransferase: hisG (RB548_02630); ATP phosphoribosyltransferase regulatory subunit: RB548_02625.
(2) 1-(5-Phospho-D-ribosyl)-ATP => Phosphoribosyl-AMP. 1-(5-Phospho-D-ribosyl)-ATP + H2O <=> Phosphoribosyl-AMP + Diphosphate (R04035, EC 3.6.1.31). Catalysed by phosphoribosyl-ATP pyrophosphohydrolase: RB548_18705.
(3) Phosphoribosyl-AMP => 5-(5-Phospho-D-ribosylaminoformimino)-1-(5-phosphoribosyl)-imidazole-4-carboxamide. Phosphoribosyl-AMP + H2O <=> 5-(5-Phospho-D-ribosylaminoformimino)-1-(5-phosphoribosyl)-imidazole-4-carboxamide (R04037, EC 3.5.4.19). Catalysed by phosphoribosyl-AMP cyclohydrolase: hisI (RB548_06290).
(4) 5-(5-Phospho-D-ribosylaminoformimino)-1-(5-phosphoribosyl)-imidazole-4-carboxamide <=> N-(5'-Phospho-D-1'-ribulosylformimino)-5-amino-1-(5''-phospho-D-ribosyl)-4-imidazolecarboxamide (R04640, EC 5.3.1.16). Catalysed by phosphoribosylformimino-5-aminoimidazole carboxamide ribotide isomerase: hisA (RB548_18715).
(5) N-(5'-Phospho-D-1'-ribulosylformimino)-5-amino-1-(5''-phospho-D-ribosyl)-4-imidazolecarboxamide => D-erythro-1-(Imidazol-4-yl)glycerol 3-phosphate. N-(5'-Phospho-D-1'-ribulosylformimino)-5-amino-1-(5''-phospho-D-ribosyl)-4-imidazolecarboxamide + L-Glutamine <=> D-erythro-1-(Imidazol-4-yl)glycerol 3-phosphate + 1-(5'-Phosphoribosyl)-5-amino-4-imidazolecarboxamide + L-Glutamate (R04558, EC 4.3.2.10). Catalysed by imidazole glycerol-phosphate synthase subunit HisF: hisF (RB548_18710); imidazole glycerol-phosphate synthase subunit HisH: hisH (RB548_18720).
(6) D-erythro-1-(Imidazol-4-yl)glycerol 3-phosphate => 3-(Imidazol-4-yl)-2-oxopropyl phosphate. D-erythro-1-(Imidazol-4-yl)glycerol 3-phosphate <=> 3-(Imidazol-4-yl)-2-oxopropyl phosphate + H2O (R03457, EC 4.2.1.19). Catalysed by imidazoleglycerol-phosphate dehydratase: hisB (RB548_18730).
(7) 3-(Imidazol-4-yl)-2-oxopropyl phosphate => L-Histidinol phosphate. L-Histidinol phosphate + 2-Oxoglutarate <=> 3-(Imidazol-4-yl)-2-oxopropyl phosphate + L-Glutamate (R03243, EC 2.6.1.9). Catalysed by histidinol-phosphate aminotransferase: RB548_04060, hisC (RB548_15055), hisC (RB548_18105), hisC (RB548_24690).
(8) L-Histidinol phosphate => L-Histidinol. L-Histidinol phosphate + H2O <=> L-Histidinol + Orthophosphate (R03013, EC 3.1.3.15). Catalysed by histidinol-phosphatase: hisN (RB548_15805).
(9) L-Histidinol => L-Histidinal. L-Histidinol + NAD+ <=> L-Histidinal + NADH + H+ (R03012, EC 1.1.1.23). Catalysed by histidinol dehydrogenase: hisD (RB548_01200).
(10) L-Histidinal => L-Histidine. L-Histidinal + H2O + NAD+ <=> L-Histidine + NADH + H+ (R01163, EC 1.1.1.23). Catalysed by histidinol dehydrogenase: hisD.

[Shikimate pathway, phosphoenolpyruvate + erythrose-4P => chorismate (module M00022, complete in this genome)]
(1) Phosphoenolpyruvate + D-Erythrose 4-phosphate => 2-Dehydro-3-deoxy-D-arabino-heptonate 7-phosphate. Phosphoenolpyruvate + D-Erythrose 4-phosphate + H2O <=> 2-Dehydro-3-deoxy-D-arabino-heptonate 7-phosphate + Orthophosphate (R01826, EC 2.5.1.54). Catalysed by 3-deoxy-7-phosphoheptulonate synthase: RB548_08465.
(2) 2-Dehydro-3-deoxy-D-arabino-heptonate 7-phosphate => 3-Dehydroquinate. 2-Dehydro-3-deoxy-D-arabino-heptonate 7-phosphate <=> 3-Dehydroquinate + Orthophosphate (R03083, EC 4.2.3.4). Catalysed by 3-dehydroquinate synthase: aroB (RB548_15125).
(3) 3-Dehydroquinate => 3-Dehydroshikimate. 3-Dehydroquinate <=> 3-Dehydroshikimate + H2O (R03084, EC 4.2.1.10). Catalysed by 3-dehydroquinate dehydratase II: aroQ (RB548_05790), aroQ (RB548_28195).
(4) 3-Dehydroshikimate => Shikimate. Shikimate + NADP+ <=> 3-Dehydroshikimate + NADPH + H+ (R02413, EC 1.1.1.25). Catalysed by shikimate dehydrogenase: RB548_18470.
(5) Shikimate => Shikimate 3-phosphate. ATP + Shikimate <=> ADP + Shikimate 3-phosphate (R02412, EC 2.7.1.71). Catalysed by shikimate kinase: RB548_15130.
(6) Shikimate 3-phosphate => 5-O-(1-Carboxyvinyl)-3-phosphoshikimate. Phosphoenolpyruvate + Shikimate 3-phosphate <=> Orthophosphate + 5-O-(1-Carboxyvinyl)-3-phosphoshikimate (R03460, EC 2.5.1.19). Catalysed by 3-phosphoshikimate 1-carboxyvinyltransferase: aroA (RB548_19935).
(7) 5-O-(1-Carboxyvinyl)-3-phosphoshikimate => Chorismate. 5-O-(1-Carboxyvinyl)-3-phosphoshikimate <=> Chorismate + Orthophosphate (R01714, EC 4.2.3.5). Catalysed by chorismate synthase: aroC (RB548_03200).

[Tryptophan biosynthesis, chorismate => tryptophan (module M00023, complete in this genome)]
(1) Chorismate => Anthranilate. Chorismate + Ammonia <=> Anthranilate + Pyruvate + H2O (R00985, EC 4.1.3.27). Catalysed by anthranilate synthase: RB548_13570. Alternatively: Chorismate + L-Glutamine <=> Anthranilate + Pyruvate + L-Glutamate (R00986, EC 4.1.3.27). Catalysed by anthranilate synthase: RB548_13570.
(2) Anthranilate => N-(5-Phospho-D-ribosyl)anthranilate. N-(5-Phospho-D-ribosyl)anthranilate + Diphosphate <=> Anthranilate + 5-Phospho-alpha-D-ribose 1-diphosphate (R01073, EC 2.4.2.18). Catalysed by anthranilate phosphoribosyltransferase: trpD (RB548_07215).
(3) N-(5-Phospho-D-ribosyl)anthranilate <=> 1-(2-Carboxyphenylamino)-1-deoxy-D-ribulose 5-phosphate (R03509, EC 5.3.1.24). Catalysed by phosphoribosylanthranilate isomerase: RB548_18595.
(4) 1-(2-Carboxyphenylamino)-1-deoxy-D-ribulose 5-phosphate => Indoleglycerol phosphate. 1-(2-Carboxyphenylamino)-1-deoxy-D-ribulose 5-phosphate <=> Indoleglycerol phosphate + CO2 + H2O (R03508, EC 4.1.1.48). Catalysed by indole-3-glycerol phosphate synthase: trpC (RB548_07210).
(5) Indoleglycerol phosphate => L-Tryptophan. L-Serine + Indoleglycerol phosphate <=> L-Tryptophan + D-Glyceraldehyde 3-phosphate + H2O (R02722, EC 4.2.1.20). Catalysed by tryptophan synthase alpha chain: trpA (RB548_18605); tryptophan synthase beta chain: trpB (RB548_18600).

[Ornithine biosynthesis, glutamate => ornithine (module M00028, complete in this genome)]
(1) L-Glutamate => N-Acetyl-L-glutamate. Acetyl-CoA + L-Glutamate <=> CoA + N-Acetyl-L-glutamate (R00259, EC 2.3.1.1). Catalysed by glutamate N-acetyltransferase / amino-acid N-acetyltransferase: argJ (RB548_14880).
(2) N-Acetyl-L-glutamate => N-Acetyl-L-glutamate 5-phosphate. ATP + N-Acetyl-L-glutamate <=> ADP + N-Acetyl-L-glutamate 5-phosphate (R02649, EC 2.7.2.8). Catalysed by acetylglutamate kinase: argB (RB548_00385).
(3) N-Acetyl-L-glutamate 5-phosphate => N-Acetyl-L-glutamate 5-semialdehyde. N-Acetyl-L-glutamate 5-semialdehyde + Orthophosphate + NADP+ <=> N-Acetyl-L-glutamate 5-phosphate + NADPH + H+ (R03443, EC 1.2.1.38). Catalysed by N-acetyl-gamma-glutamyl-phosphate reductase: argC (RB548_05330).
(4) N-Acetyl-L-glutamate 5-semialdehyde => N-Acetylornithine. N-Acetylornithine + 2-Oxoglutarate <=> N-Acetyl-L-glutamate 5-semialdehyde + L-Glutamate (R02283, EC 2.6.1.11). Catalysed by acetylornithine/N-succinyldiaminopimelate aminotransferase: RB548_00745.
(5) N-Acetylornithine => L-Ornithine. N-Acetylornithine + H2O <=> Acetate + L-Ornithine (R00669, EC 3.5.1.16). Catalysed by acetylornithine deacetylase: RB548_22305, RB548_22345, argE (RB548_28315). Alternatively: N-Acetylornithine + L-Glutamate <=> L-Ornithine + N-Acetyl-L-glutamate (R02282, EC 2.3.1.35). Catalysed by glutamate N-acetyltransferase / amino-acid N-acetyltransferase: argJ.

[Glycolysis, core module involving three-carbon compounds (module M00002, complete in this genome)]
(1) Glycerone phosphate <=> D-Glyceraldehyde 3-phosphate. D-Glyceraldehyde 3-phosphate <=> Glycerone phosphate (R01015, EC 5.3.1.1). Catalysed by triosephosphate isomerase (TIM): tpiA (RB548_06390).
(2) D-Glyceraldehyde 3-phosphate <=> 3-Phospho-D-glyceroyl phosphate. D-Glyceraldehyde 3-phosphate + Orthophosphate + NAD+ <=> 3-Phospho-D-glyceroyl phosphate + NADH + H+ (R01061, EC 1.2.1.12). Catalysed by glyceraldehyde 3-phosphate dehydrogenase (phosphorylating): gap (RB548_15515).
(3) 3-Phospho-D-glyceroyl phosphate <=> 3-Phospho-D-glycerate. ATP + 3-Phospho-D-glycerate <=> ADP + 3-Phospho-D-glyceroyl phosphate (R01512, EC 2.7.2.3). Catalysed by phosphoglycerate kinase: RB548_15525.
(4) 3-Phospho-D-glycerate <=> 2-Phospho-D-glycerate. 2-Phospho-D-glycerate <=> 3-Phospho-D-glycerate (R01518, EC 5.4.2.11, 5.4.2.12). Catalysed by 2,3-bisphosphoglycerate-dependent phosphoglycerate mutase: RB548_19375; 2,3-bisphosphoglycerate-independent phosphoglycerate mutase: gpmI (RB548_27300).
(5) 2-Phospho-D-glycerate <=> Phosphoenolpyruvate. 2-Phospho-D-glycerate <=> Phosphoenolpyruvate + H2O (R00658, EC 4.2.1.11). Catalysed by enolase 1/2/3: eno (RB548_06415).
(6) Phosphoenolpyruvate => Pyruvate. ATP + Pyruvate <=> ADP + Phosphoenolpyruvate (R00200, EC 2.7.1.40). Catalysed by pyruvate kinase: pyk (RB548_15660).

[Threonine biosynthesis, aspartate => homoserine => threonine (module M00018, complete in this genome)]
(1) L-Aspartate => 4-Phospho-L-aspartate. Reaction R00480 (RB548_14820), as in step 1 of module M00016.
(2) 4-Phospho-L-aspartate => L-Aspartate 4-semialdehyde. Reaction R02291 (RB548_18320), as in step 2 of module M00016.
(3) L-Aspartate 4-semialdehyde => L-Homoserine. L-Homoserine + NAD+ <=> L-Aspartate 4-semialdehyde + NADH + H+ (R01773, EC 1.1.1.3). Catalysed by homoserine dehydrogenase: RB548_06975. Alternatively: L-Homoserine + NADP+ <=> L-Aspartate 4-semialdehyde + NADPH + H+ (R01775, EC 1.1.1.3). Catalysed by homoserine dehydrogenase: RB548_06975.
(4) L-Homoserine => O-Phospho-L-homoserine. ATP + L-Homoserine <=> ADP + O-Phospho-L-homoserine (R01771, EC 2.7.1.39). Catalysed by homoserine kinase type II: RB548_03260.
(5) O-Phospho-L-homoserine => L-Threonine. O-Phospho-L-homoserine + H2O <=> L-Threonine + Orthophosphate (R01466, EC 4.2.3.1). Catalysed by threonine synthase: thrC (RB548_03300).

[Pentose phosphate pathway, non-oxidative phase, fructose-6P => ribose-5P (module M00007, complete in this genome)]
(1) D-Fructose 6-phosphate + D-Glyceraldehyde 3-phosphate <=> D-Erythrose 4-phosphate + D-Xylulose 5-phosphate (R01067, EC 2.2.1.1). Catalysed by transketolase: tkt (RB548_15510), tkt (RB548_31665).
(2) D-Erythrose 4-phosphate + D-Fructose 6-phosphate <=> Sedoheptulose 7-phosphate + D-Glyceraldehyde 3-phosphate. Sedoheptulose 7-phosphate + D-Glyceraldehyde 3-phosphate <=> D-Erythrose 4-phosphate + D-Fructose 6-phosphate (R08575, EC 2.2.1.2). Catalysed by transaldolase: fsa (RB548_17295).
(3) Sedoheptulose 7-phosphate + D-Glyceraldehyde 3-phosphate <=> D-Ribose 5-phosphate + D-Xylulose 5-phosphate (R01641, EC 2.2.1.1). Catalysed by transketolase: tkt.
(4) D-Xylulose 5-phosphate <=> D-Ribulose 5-phosphate. D-Ribulose 5-phosphate <=> D-Xylulose 5-phosphate (R01529, EC 5.1.3.1). Catalysed by ribulose-phosphate 3-epimerase: rpe (RB548_08015), rpe (RB548_31690).
(5) D-Ribulose 5-phosphate <=> D-Ribose 5-phosphate. D-Ribose 5-phosphate <=> D-Ribulose 5-phosphate (R01056, EC 5.3.1.6). Catalysed by ribose 5-phosphate isomerase A: rpiA (RB548_08480).

[Serine biosynthesis, glycerate-3P => serine (module M00020, complete in this genome)]
(1) 3-Phospho-D-glycerate <=> 3-Phosphonooxypyruvate. 3-Phospho-D-glycerate + NAD+ <=> 3-Phosphonooxypyruvate + NADH + H+ (R01513, EC 1.1.1.95). Catalysed by D-3-phosphoglycerate dehydrogenase / 2-oxoglutarate reductase: serA (RB548_15325).
(2) 3-Phosphonooxypyruvate <=> O-Phospho-L-serine. O-Phospho-L-serine + 2-Oxoglutarate <=> 3-Phosphonooxypyruvate + L-Glutamate (R04173, EC 2.6.1.52). Catalysed by phosphoserine aminotransferase: RB548_15330.
(3) O-Phospho-L-serine => L-Serine. O-Phospho-L-serine + H2O <=> L-Serine + Orthophosphate (R00582, EC 3.1.3.3). Catalysed by phosphoserine phosphatase: serB (RB548_12210).

[Phenylalanine biosynthesis, chorismate => phenylpyruvate => phenylalanine (module M00024, complete in this genome)]
(1) Chorismate <=> Prephenate (R01715, EC 5.4.99.5). Catalysed by chorismate mutase: RB548_17825.
(2) Prephenate => Phenylpyruvate. Prephenate <=> Phenylpyruvate + H2O + CO2 (R01373, EC 4.2.1.51). Catalysed by prephenate dehydratase: RB548_19785.
(3) Phenylpyruvate => L-Phenylalanine. L-Phenylalanine + 2-Oxoglutarate <=> Phenylpyruvate + L-Glutamate (R00694, EC 2.6.1.1, 2.6.1.57, 2.6.1.9). Catalysed by aspartate aminotransferase: RB548_13235, RB548_18200, RB548_24280; histidinol-phosphate aminotransferase: RB548_04060, hisC; aromatic-amino-acid transaminase: tatA (RB548_20285).

[Tyrosine biosynthesis, chorismate => arogenate => tyrosine (module M00040, complete in this genome)]
(1) Chorismate => Prephenate. Reaction R01715 (RB548_17825), as in step 1 of module M00024.
(2) Prephenate => L-Arogenate. Oxaloacetate + L-Arogenate <=> L-Aspartate + Prephenate (R01731, EC 2.6.1.57). Catalysed by aromatic-amino-acid transaminase: tatA.
(3) L-Arogenate => L-Tyrosine. L-Arogenate + NAD+ <=> L-Tyrosine + CO2 + NADH + H+ (R00732, EC 1.3.1.43). Catalysed by cyclohexadieny/prephenate dehydrogenase: RB548_15050.

[Citrate cycle, first carbon oxidation, oxaloacetate => 2-oxoglutarate (module M00010, complete in this genome)]
(1) Oxaloacetate + Acetyl-CoA => Citrate. Citrate + CoA <=> Acetyl-CoA + H2O + Oxaloacetate (R00351, EC 2.3.3.1). Catalysed by citrate synthase: gltA (RB548_06735), RB548_11655.
(2) Citrate => Isocitrate. Citrate <=> cis-Aconitate + H2O (R01325, EC 4.2.1.3). Catalysed by aconitate hydratase A / 2-methylisocitrate dehydratase: acnA (RB548_17900). Then: Isocitrate <=> cis-Aconitate + H2O (R01900, EC 4.2.1.3). Catalysed by aconitate hydratase A / 2-methylisocitrate dehydratase: acnA. Alternatively: Citrate <=> Isocitrate (R01324, EC 4.2.1.3). Catalysed by aconitate hydratase A / 2-methylisocitrate dehydratase: acnA.
(3) Isocitrate => 2-Oxoglutarate. Isocitrate + NADP+ <=> Oxalosuccinate + NADPH + H+ (R01899, EC 1.1.1.42). Catalysed by isocitrate dehydrogenase: RB548_08175. Then: Oxalosuccinate <=> 2-Oxoglutarate + CO2 (R00268, EC 1.1.1.42). Catalysed by isocitrate dehydrogenase: RB548_08175. Alternatively: Isocitrate + NADP+ <=> 2-Oxoglutarate + CO2 + NADPH + H+ (R00267, EC 1.1.1.42). Catalysed by isocitrate dehydrogenase: RB548_08175.

[Proline biosynthesis, glutamate => proline (module M00015, complete in this genome)]
(1) L-Glutamate => L-Glutamyl 5-phosphate. ATP + L-Glutamate <=> ADP + L-Glutamyl 5-phosphate (R00239, EC 2.7.2.11). Catalysed by glutamate 5-kinase: proB (RB548_17585).
(2) L-Glutamyl 5-phosphate => L-Glutamate 5-semialdehyde. L-Glutamate 5-semialdehyde + Orthophosphate + NADP+ <=> L-Glutamyl 5-phosphate + NADPH + H+ (R03313, EC 1.2.1.41). Catalysed by glutamate-5-semialdehyde dehydrogenase: RB548_17590.
(3) L-Glutamate 5-semialdehyde => (S)-1-Pyrroline-5-carboxylate. L-Glutamate 5-semialdehyde <=> (S)-1-Pyrroline-5-carboxylate + H2O (R03314). Non-enzymatic.
(4) (S)-1-Pyrroline-5-carboxylate => L-Proline. L-Proline + NADP+ <=> (S)-1-Pyrroline-5-carboxylate + NADPH + H+ (R01251, EC 1.5.1.2). Catalysed by pyrroline-5-carboxylate reductase: RB548_10235, proC (RB548_13335), RB548_31565.

[Arginine biosynthesis, ornithine => arginine (module M00844, complete in this genome)]
(1) Carbamoyl phosphate + L-Ornithine => L-Citrulline. Carbamoyl phosphate + L-Ornithine <=> Orthophosphate + L-Citrulline (R01398, EC 2.1.3.3). Catalysed by ornithine carbamoyltransferase: argF (RB548_00750).
(2) L-Citrulline + L-Aspartate => N-(L-Arginino)succinate. ATP + L-Citrulline + L-Aspartate <=> AMP + Diphosphate + N-(L-Arginino)succinate (R01954, EC 6.3.4.5). Catalysed by argininosuccinate synthase: RB548_17990.
(3) N-(L-Arginino)succinate => L-Arginine + Fumarate. N-(L-Arginino)succinate <=> Fumarate + L-Arginine (R01086, EC 4.3.2.1). Catalysed by argininosuccinate lyase: argH (RB548_14985).

[Cysteine biosynthesis, serine => cysteine (module M00021, complete in this genome)]
(1) L-Serine => O-Acetyl-L-serine. L-Serine + Acetyl-CoA <=> O-Acetyl-L-serine + CoA (R00586, EC 2.3.1.30). Catalysed by serine O-acetyltransferase: cysE (RB548_06610).
(2) O-Acetyl-L-serine + Hydrogen sulfide => L-Cysteine. O-Acetyl-L-serine + Hydrogen sulfide <=> L-Cysteine + Acetate (R00897, EC 2.5.1.47). Catalysed by cysteine synthase: RB548_07435, RB548_14005, cysK (RB548_20460).

[Methionine biosynthesis, aspartate => homoserine => methionine (module M00017, partly present)]
(1) L-Aspartate => 4-Phospho-L-aspartate. Reaction R00480 (RB548_14820), as in step 1 of module M00016.
(2) 4-Phospho-L-aspartate => L-Aspartate 4-semialdehyde. Reaction R02291 (RB548_18320), as in step 2 of module M00016.
(3) L-Aspartate 4-semialdehyde => L-Homoserine. Reaction R01773 (RB548_06975), as in step 3 of module M00018. Alternatively: Reaction R01775 (RB548_06975), as in step 3 of module M00018.
(4) L-Homoserine => O-Succinyl-L-homoserine. Succinyl-CoA + L-Homoserine <=> CoA + O-Succinyl-L-homoserine (R01777, EC 2.3.1.46). Catalysed by homoserine O-succinyltransferase/O-acetyltransferase: metA (RB548_17695).
(5) O-Succinyl-L-homoserine => L-Cystathionine. Reaction R03260. No gene is listed for this step.
(6) From the product of step 3: L-Homoserine => O-Phospho-L-homoserine. Reaction R01771 (RB548_03260), as in step 4 of module M00018.
(7) O-Phospho-L-homoserine => L-Cystathionine. Reaction R13363. No gene is listed for this step.
(8) L-Cystathionine => L-Homocysteine. L-Cystathionine + H2O <=> L-Homocysteine + Ammonia + Pyruvate (R01286, EC 4.4.1.13). Catalysed by cysteine-S-conjugate beta-lyase: RB548_06590; cysteine-S-conjugate beta-lyase: RB548_23215, RB548_23340.
(9) L-Homocysteine => L-Methionine. 5-Methyltetrahydrofolate + L-Homocysteine <=> Tetrahydrofolate + L-Methionine (R00946, EC 2.1.1.13). Catalysed by 5-methyltetrahydrofolate--homocysteine methyltransferase: bmt (RB548_09120), RB548_09195, metH (RB548_16810).

[Tyrosine biosynthesis, chorismate => HPP => tyrosine (module M00025, partly present)]
(1) Chorismate => Prephenate. Reaction R01715 (RB548_17825), as in step 1 of module M00024.
(2) Prephenate => 3-(4-Hydroxyphenyl)pyruvate. Prephenate + NAD+ <=> 3-(4-Hydroxyphenyl)pyruvate + CO2 + NADH + H+ (R01728, EC 1.3.1.12). Catalysed by cyclohexadieny/prephenate dehydrogenase: RB548_15050.
(3) 3-(4-Hydroxyphenyl)pyruvate => L-Tyrosine. L-Tyrosine + 2-Oxoglutarate <=> 3-(4-Hydroxyphenyl)pyruvate + L-Glutamate (R00734, EC 2.6.1.1, 2.6.1.57, 2.6.1.9). Catalysed by aspartate aminotransferase: RB548_13235, RB548_18200, RB548_24280; histidinol-phosphate aminotransferase: RB548_04060, hisC; aromatic-amino-acid transaminase: tatA.

[Isoleucine biosynthesis, pyruvate => 2-oxobutanoate (module M00535, partly present)]
(1) Pyruvate => (R)-2-Methylmalate. Reaction R07399. No gene is listed for this step.
(2) (R)-2-Methylmalate => 2-Methylmaleate. (R)-2-Methylmalate <=> 2-Methylmaleate + H2O (R03896, EC 4.2.1.35). Catalysed by 3-isopropylmalate/(R)-2-methylmalate dehydratase large subunit: leuC (RB548_17785); 3-isopropylmalate/(R)-2-methylmalate dehydratase small subunit: leuD (RB548_17710).
(3) 2-Methylmaleate => D-erythro-3-Methylmalate. 2-Methylmaleate + H2O <=> D-erythro-3-Methylmalate (R03898, EC 4.2.1.35). Catalysed by 3-isopropylmalate/(R)-2-methylmalate dehydratase large subunit: leuC; 3-isopropylmalate/(R)-2-methylmalate dehydratase small subunit: leuD.
(4) D-erythro-3-Methylmalate => 2-Oxobutanoate. 2-Oxobutanoate + CO2 + NADH + H+ <=> D-erythro-3-Methylmalate + NAD+ (R00994, EC 1.1.1.85). Catalysed by 3-isopropylmalate dehydrogenase: leuB (RB548_18305).

[Further reactions]
  N-Acetyl-L-citrulline => L-Citrulline. N-Acetyl-L-citrulline + H2O <=> Acetate + L-Citrulline (R09107, EC 3.5.1.16). Catalysed by acetylornithine deacetylase: RB548_22305, RB548_22345, argE.
  L-Threonine => 2-Oxobutanoate. L-Threonine <=> 2-Oxobutanoate + Ammonia (R00996, EC 4.3.1.19). Catalysed by threonine dehydratase: ilvA (RB548_07390), RB548_20455, RB548_28405, eutB (RB548_29190).
  L-Methionine => S-Adenosyl-L-methionine. Orthophosphate + Diphosphate + S-Adenosyl-L-methionine <=> ATP + L-Methionine + H2O (R00177, EC 2.5.1.6). Catalysed by S-adenosylmethionine synthetase: metK (RB548_00235).
  S-Adenosyl-L-homocysteine => S-Ribosyl-L-homocysteine. S-Adenosyl-L-homocysteine + H2O <=> S-Ribosyl-L-homocysteine + Adenine (R00194, EC 3.2.2.9). Catalysed by adenosylhomocysteine nucleosidase: RB548_20305.
  L-Arginine => L-Ornithine + Urea. L-Arginine + H2O <=> L-Ornithine + Urea (R00551, EC 3.5.3.1). Catalysed by arginase: RB548_11275, rocF (RB548_17090), RB548_25285.
  D-Fructose 1,6-bisphosphate <=> D-Glyceraldehyde 3-phosphate. D-Fructose 1,6-bisphosphate <=> Glycerone phosphate + D-Glyceraldehyde 3-phosphate (R01068, EC 4.1.2.13). Catalysed by fructose-bisphosphate aldolase, class I: RB548_15530; fructose-bisphosphate aldolase, class II: fba (RB548_28855), fba (RB548_31670).
  L-Arogenate => L-Phenylalanine. L-Arogenate <=> L-Phenylalanine + H2O + CO2 (R00691, EC 4.2.1.51). Catalysed by prephenate dehydratase: RB548_19785.
  D-Ribose 5-phosphate => 5-Phospho-alpha-D-ribose 1-diphosphate. ATP + D-Ribose 5-phosphate <=> AMP + 5-Phospho-alpha-D-ribose 1-diphosphate (R01049, EC 2.7.6.1). Catalysed by ribose-phosphate pyrophosphokinase: RB548_13375.
  Pyruvate => Oxaloacetate. ATP + Pyruvate + HCO3- <=> ADP + Orthophosphate + Oxaloacetate (R00344, EC 6.4.1.1). Catalysed by pyruvate carboxylase: pyc (RB548_18150), pyc (RB548_23315).
  3-Methyl-2-oxobutanoic acid => alpha-Isopropylmalate. alpha-Isopropylmalate + CoA <=> Acetyl-CoA + 3-Methyl-2-oxobutanoic acid + H2O (R01213, EC 2.3.3.13). Catalysed by 2-isopropylmalate synthase: cimA (RB548_04730), leuA (RB548_13545).
  alpha-Isopropylmalate => (2R,3S)-3-Isopropylmalate. (2R,3S)-3-Isopropylmalate <=> alpha-Isopropylmalate (R10170, EC 4.2.1.33). Catalysed by 3-isopropylmalate/(R)-2-methylmalate dehydratase large subunit: leuC; 3-isopropylmalate/(R)-2-methylmalate dehydratase small subunit: leuD.
  (2R,3S)-3-Isopropylmalate => 4-Methyl-2-oxopentanoate. (2R,3S)-3-Isopropylmalate + NAD+ <=> 4-Methyl-2-oxopentanoate + CO2 + NADH + H+ (R10052, EC 1.1.1.85). Catalysed by 3-isopropylmalate dehydrogenase: leuB.
  L-Aspartate <=> Oxaloacetate. L-Aspartate + 2-Oxoglutarate <=> Oxaloacetate + L-Glutamate (R00355, EC 2.6.1.1). Catalysed by aspartate aminotransferase: RB548_13235, RB548_18200, RB548_24280.
  L-Aspartate => L-Asparagine. ATP + L-Aspartate + L-Glutamine + H2O <=> AMP + Diphosphate + L-Asparagine + L-Glutamate (R00578, EC 6.3.5.4). Catalysed by asparagine synthase (glutamine-hydrolysing): asnB (RB548_19110), asnB (RB548_24025), asnB (RB548_24420).
  L-Glutamate => L-Glutamine. ATP + L-Glutamate + Ammonia <=> ADP + Orthophosphate + L-Glutamine (R00253, EC 6.3.1.2). Catalysed by glutamine synthetase: RB548_01670, glnA (RB548_07285), RB548_12720, RB548_26350.
  L-Glutamine => L-Glutamate. 2 L-Glutamate + NADP+ <=> L-Glutamine + 2-Oxoglutarate + NADPH + H+ (R00114, EC 1.4.1.13). Catalysed by glutamate synthase (NADPH) large chain: gltB (RB548_15785); glutamate synthase (NADPH) small chain: RB548_15780.
  L-Threonine <=> Glycine. L-Threonine <=> Glycine + Acetaldehyde (R00751, EC 4.1.2.48). Catalysed by threonine aldolase: RB548_15790.
  Glycine <=> L-Serine. 5,10-Methylenetetrahydrofolate + Glycine + H2O <=> Tetrahydrofolate + L-Serine (R00945, EC 2.1.2.1). Catalysed by glycine hydroxymethyltransferase: glyA (RB548_05175).
  L-Serine => Pyruvate. L-Serine <=> Pyruvate + Ammonia (R00220, EC 4.3.1.17, 4.3.1.19). Catalysed by L-serine dehydratase: RB548_06235; threonine dehydratase: ilvA, RB548_20455, RB548_28405, eutB.
  (S)-1-Pyrroline-5-carboxylate => L-Proline. L-Proline + NAD+ <=> (S)-1-Pyrroline-5-carboxylate + NADH + H+ (R01248, EC 1.5.1.2). Catalysed by pyrroline-5-carboxylate reductase: RB548_10235, proC, RB548_31565.
  O-Phospho-L-serine => L-Cysteine. O-Phospho-L-serine + Hydrogen sulfide <=> L-Cysteine + Orthophosphate (R07274, EC 2.5.1.47). Catalysed by cysteine synthase: RB548_07435, RB548_14005, cysK.
  L-Phenylalanine => L-Tyrosine. Tetrahydrobiopterin + L-Phenylalanine + Oxygen <=> Dihydrobiopterin + L-Tyrosine + H2O (R01795, EC 1.14.16.1). Catalysed by phenylalanine-4-hydroxylase: RB548_05340.
  L-Histidinol => L-Histidine. L-Histidinol + 2 NAD+ + H2O <=> L-Histidine + 2 NADH + 2 H+ (R01158, EC 1.1.1.23). Catalysed by histidinol dehydrogenase: hisD.
  L-Leucine <=> 4-Methyl-2-oxopentanoate. L-Leucine + 2-Oxoglutarate <=> 4-Methyl-2-oxopentanoate + L-Glutamate (R01090, EC 2.6.1.42). Catalysed by branched-chain amino acid aminotransferase: RB548_03615, RB548_13295.

[Modules complete in this genome]
  Valine/isoleucine biosynthesis, pyruvate => valine / 2-oxobutanoate => isoleucine (M00019)
  Serine biosynthesis, glycerate-3P => serine (M00020)
  Cysteine biosynthesis, serine => cysteine (M00021)
  Shikimate pathway, phosphoenolpyruvate + erythrose-4P => chorismate (M00022)
  Tryptophan biosynthesis, chorismate => tryptophan (M00023)
  Phenylalanine biosynthesis, chorismate => phenylpyruvate => phenylalanine (M00024)
  Histidine biosynthesis, PRPP => histidine (M00026)
  Ornithine biosynthesis, glutamate => ornithine (M00028)
  Tyrosine biosynthesis, chorismate => arogenate => tyrosine (M00040)
  Citrate cycle, first carbon oxidation, oxaloacetate => 2-oxoglutarate (M00010)
  Glycolysis, core module involving three-carbon compounds (M00002)
  PRPP biosynthesis, ribose-5P => PRPP (M00005)
  Pentose phosphate pathway, non-oxidative phase, fructose-6P => ribose-5P (M00007)
  Proline biosynthesis, glutamate => proline (M00015)
  Lysine biosynthesis, succinyl-DAP pathway, aspartate => lysine (M00016)
  Threonine biosynthesis, aspartate => homoserine => threonine (M00018)
  Isoleucine biosynthesis, threonine => 2-oxobutanoate => isoleucine (M00570)
  Leucine biosynthesis, 2-oxoisovalerate => 2-oxoisocaproate (M00432)
  Arginine biosynthesis, ornithine => arginine (M00844)
